Nucleotide salvage pathway in Escherichia coli 2770900
Subsystem of AGORA2 Escherichia coli 2770900, a genome-scale metabolic model of Escherichia coli 2770900, version 2.01. It holds 4 reactions and 7 genes.

1. Adenine Phosphoribosyltransferase, EC 2.4.2.7, 2.4.2.8
   Adenine + 5-Phospho-alpha-D-ribose 1-diphosphate → AMP + Diphosphate  (cytosol)
   Genes: WP_001665220.1 or WP_071531777.1 or EC2770900_RS02665
   Rhea 16612; KEGG R00190; MetaNetX MNXR95482

2. Guanine Phosphoribosyltransferase, EC 2.4.2.22, 2.4.2.7, 2.4.2.8
   Guanine + 5-Phospho-alpha-D-ribose 1-diphosphate → GMP + Diphosphate  (cytosol)
   Genes: EC2770900_RS00605 or EC2770900_RS01395
   Rhea 25427; KEGG R01229; MetaNetX MNXR100409

3. Hypoxanthine Phosphoribosyltransferase (Hypoxanthine), EC 2.4.2.8
   Hypoxanthine + 5-Phospho-alpha-D-ribose 1-diphosphate → IMP + Diphosphate  (cytosol)
   Genes: EC2770900_RS00605
   Rhea 17976; KEGG R01132; MetaNetX MNXR100752

4. uracil phosphoribosyltransferase, EC 2.4.2.9
   5-Phospho-alpha-D-ribose 1-diphosphate + uracil → Diphosphate + UMP  (cytosol)
   Genes: (EC2770900_RS13475 or WP_001430655.1) and unknown gene
   KEGG R00966; MetaNetX MNXR105142